One subsystem of AGORA2 Escherichia coli DEC11D, a genome-scale metabolic model of Escherichia coli DEC11D, version 2.01: 34 reactions and 65 genes.

1. L-Citramalyl-CoA hydro-lyase
   (3S)-citramalyl-CoA(5-) ⇌ H2O + itaconyl-CoA(5-)  (cytosol)
   Genes: BE97_RS03595

2. aldehyde dehydrogenase (aminoacetaldehyde, nad[c]), EC 1.2.1.3
   Aminoacetaldehyde + H2O + NAD+ ⇌ Glycine + 2 H+ + NADH  (cytosol)
   Genes: WP_001075711.1 or WP_000153502.1 or WP_001435653.1 or WP_000115948.1

3. (R)-Acetoin racemase
   (R)-Acetoin ⇌ (S)-Acetoin  (cytosol)
   Genes: WP_000816280.1 or BE97_RS05160

4. 2-Oxogluterate synthase, EC 1.2.4.2, 1.8.1.4, 2.3.1.61
   CO2 + NADH + Succinyl-CoA → 2-Oxoglutarate + CoA + NAD+  (cytosol)
   Genes: BE97_RS19125 or BE97_RS19120

5. alcohol dehydrogenase (glycerol), EC 1.1.1.1
   D-Glyceraldehyde + H+ + NADH ⇌ Glycerol + NAD+  (cytosol)
   Genes: BE97_RS04095 or BE97_RS16420 or BE97_RS00465 or BE97_RS21050 or WP_000737339.1 or WP_000855625.1 or BE97_RS15440

6. Lactaldehyde Dehydrogenase, EC 1.2.1.22
   H2O + (S)-lactaldehyde + NAD+ → 2 H+ + L-lactate + NADH  (cytosol)
   Genes: BE97_RS04100 or BE97_RS15725

7. S lactate acetaldehyde lyase formate forming
   L-lactate → Acetaldehyde + Formate  (cytosol)
   Genes: BE97_RS22755

8. acetaldehyde dehydrogenase (acetylating), EC 1.2.1.10
   Acetaldehyde + CoA + NAD+ ⇌ Acetyl-CoA + H+ + NADH  (cytosol)
   Genes: BE97_RS16420 or BE97_RS10130 or WP_000044314.1

9. Acetyl-CoA:carbon-dioxide ligase (ADP-forming), EC 6.4.1.2
   Acetyl-CoA + Carboxybiotin-carboxyl-carrier protein → Holocarboxylase (biotin covalent bound to Lys residue of apoC) + Malonyl-CoA  (cytosol)
   Genes: BE97_RS21780 and BE97_RS10695

10. Pyruvate-flavodoxin oxidoreductase (EC 1.2.7.-), EC 1.2.7.1
   Acetyl-CoA + CO2 + Reduced ferredoxin ⇌ CoA + Oxidized ferredoxin + H+ + Pyruvate  (cytosol)
   Genes: BE97_RS15890

11. 2-aceto-2-hydroxybutanoate synthase, EC 2.2.1.6
   2-Oxobutanoate + H+ + Pyruvate → (S)-2-Aceto-2-hydroxybutanoate + CO2  (cytosol)
   Genes: WP_000168480.1

12. 4-hydroxy-2-oxohexanoate pyruvate-lyase (propanal-forming)
   Propanal + Pyruvate ⇌ 4-Hydroxy-2-oxohexanoate  (cytosol)
   Genes: WP_001013499.1 or BE97_RS20925

13. D-Lactate Dehydrogenase, EC 1.1.1.28
   D-lactate + NAD+ ⇌ H+ + NADH + Pyruvate  (cytosol)
   Genes: (BE97_RS15875 or WP_000097363.1 or BE97_RS11540) or (BE97_RS15875 or WP_000097363.1 or BE97_RS11540)

14. pyruvate formate lyase, EC 2.3.1.54
   CoA + Pyruvate → Acetyl-CoA + Formate  (cytosol)
   Genes: (BE97_RS18490 or BE97_RS06535 or BE97_RS02075) or (BE97_RS02070 or BE97_RS18105 or BE97_RS18485)

15. phosphotransacetylase, EC 2.3.1.8
   Acetyl-CoA + phosphate ⇌ Acetyl phosphate + CoA  (cytosol)
   Genes: BE97_RS10790 or WP_000582985.1 or WP_000086722.1

16. acetate kinase, EC 2.7.2.1
   Acetate + ATP ⇌ Acetyl phosphate + ADP  (cytosol)
   Genes: BE97_RS10795 or WP_000095707.1

17. acylphosphatase (2), EC 3.6.1.7
   Acetyl phosphate + H2O → Acetate + H+ + phosphate  (cytosol)
   Genes: BE97_RS17770

18. Pyrophosphate:acetate phosphotransferase
   Acetate + Diphosphate → Acetyl phosphate + phosphate  (cytosol)
   Genes: WP_000855356.1 or BE97_RS20135 or BE97_RS21085 or WP_000661649.1

19. Formate-hydrogen lyase, EC 1.2.1.2, 1.12.1.2
   Formate + H+ → CO2 + Hydrogen  (cytosol)

20. pyruvate oxidase, EC 1.2.2.2
   H2O + Pyruvate + Ubiquinone-8 → Acetate + CO2 + Ubiquinol-8  (cytosol)
   Genes: BE97_RS18255

21. pyruvate oxidase, EC 1.2.3.3
   H+ + O2 + phosphate + Pyruvate → Acetyl phosphate + CO2 + Hydrogen peroxide  (cytosol)
   Genes: WP_000815362.1

22. L-Lactate dehydrogenase, irreversible
   2 Ferricytochrome c + L-lactate → 2 Ferrocytochrome C + 2 H+ + Pyruvate  (cytosol)
   Genes: BE97_RS04015

23. L-Lactate dehydrogenase (ubiquinone), EC 1.1.2.3
   L-lactate + Ubiquinone-8 → Pyruvate + Ubiquinol-8  (cytosol)
   Genes: BE97_RS04015

24. L-Lactate dehydrogenase (menaquinone), EC 1.1.2.3
   L-lactate + Menaquinone 8 → Menaquinol 8 + Pyruvate  (cytosol)
   Genes: BE97_RS04015

25. Lactaldehyde reductase (glycolaldehyde)
   glycolaldehyde + H+ + NADH ⇌ 1,2-Ethanediol + NAD+  (cytosol)
   Genes: BE97_RS08315 or WP_000013588.1

26. Malic Enzyme (NADP), EC 1.1.1.40
   L-malate + NADP+ → CO2 + NADPH + Pyruvate  (cytosol)
   Genes: BE97_RS10090 or WP_000342642.1

27. Dihydroxyacetone phosphotransferase, EC 2.7.1.121
   glycerone + Phosphoenolpyruvate → Dihydroxyacetone phosphate + Pyruvate  (cytosol)
   Genes: BE97_RS16620 or BE97_RS16615

28. Methylglyoxal Synthase, EC 4.2.3.3
   Dihydroxyacetone phosphate → methylglyoxal + phosphate  (cytosol)
   Genes: WP_000424181.1 or BE97_RS17800

29. Lactoylglutathione Lyase, EC 4.4.1.5
   Reduced glutathione + methylglyoxal → (R)-S-lactoylglutathionate(1-)  (cytosol)
   Genes: WP_001237796.1 or BE97_RS14570

30. Hydroxyacylglutathione Hydrolase, EC 3.1.2.6
   H2O + (R)-S-lactoylglutathionate(1-) → Reduced glutathione + H+ + D-lactate  (cytosol)
   Genes: WP_001052751.1 or BE97_RS21620

31. D-Lactate dehydrogenase irreversible, EC 1.1.2.4, 1.1.2.5
   2 Ferricytochrome c + D-lactate → 2 Ferrocytochrome C + 2 H+ + Pyruvate  (cytosol)
   Genes: WP_000097363.1 or BE97_RS11540 or BE97_RS15875

32. D-lactate dehydrogenase, EC 1.1.2.4
   D-lactate + Ubiquinone-8 → Pyruvate + Ubiquinol-8  (cytosol)
   Genes: BE97_RS11540 or WP_000097363.1 or BE97_RS15875

33. phosphoenolpyruvate carboxylase, EC 4.1.1.31
   CO2 + H2O + Phosphoenolpyruvate → H+ + Oxaloacetate + phosphate  (cytosol)
   Genes: BE97_RS02050 or WP_001005572.1

34. Pyrophosphate:oxaloacetate carboxy-lyase (transphosphorylating)
   Oxaloacetate + Diphosphate → CO2 + Phosphoenolpyruvate + phosphate  (cytosol)
   Genes: WP_000122063.1 or BE97_RS07645

Subsystem: Pyruvate metabolism